One subsystem of Bacillus_sp._bc15 (ranjanpornl/smetana_tests), a genome-scale metabolic model of Bacillus sp. bc15: 6 reactions and 6 genes.
The model file names no subsystems; reactions are grouped by the subsystem or pathway that their identifiers have in BiGG, VMH, KEGG or MetaCyc, so a group may be only a fragment of its pathway.

reaction | equation | compartment | EC | gene rule | PMID
2-dehydro-3-deoxy-phosphogluconate aldolase | 2-Dehydro-3-deoxy-D-gluconate 6-phosphate -> Glyceraldehyde 3-phosphate + Pyruvate | cytosol | 4.1.2.14, 4.1.2.55 | - | -
Transketolase | D-Erythrose 4-phosphate + D-Xylulose 5-phosphate <-> D-Fructose 6-phosphate + Glyceraldehyde 3-phosphate | cytosol | 2.2.1.1 | BUA87_RS08435 or BUA87_RS27315 | -
Glucose 6-phosphate dehydrogenase | D-Glucose 6-phosphate + NADP+ <-> 6-phospho-D-glucono-1,5-lactone + H+ + NADPH | cytosol | 1.1.1.363, 1.1.1.49 | BUA87_RS08440 | -
6-phosphogluconolactonase | 6-phospho-D-glucono-1,5-lactone + H2O -> 6-Phospho-D-gluconate + H+ | cytosol | 3.1.1.31 | BUA87_RS08410 | -
Glucose 6 phosphate isomerase | D-Glucose 6-phosphate <-> Beta D glucose 6 phosphate | cytosol | 5.1.3.15, 5.3.1.9 | BUA87_RS21885 | -
Ribulose 5-phosphate 3-epimerase | D-Ribulose 5-phosphate <-> D-Xylulose 5-phosphate | cytosol | 5.1.3.1 | BUA87_RS19920 | -

Genes: BUA87_RS08440, BUA87_RS21885, BUA87_RS08410, BUA87_RS19920, BUA87_RS08435, BUA87_RS27315

Subsystem: Pentose phosphate pathway